Pyrimidine metabolism in an organism or community that the file does not name
Subsystem of SRR9220057.asm1 (Gibbons-Lab/2021_microbiome_course_data), a genome-scale metabolic model of an organism or community that the file does not name. It holds 9 reactions and 9 genes.
The model file names no subsystems; reactions are grouped by the subsystem or pathway that their identifiers have in BiGG, VMH, KEGG or MetaCyc, so a group may be only a fragment of its pathway.

- N-Carbamoyl-beta-alanine + H2O + 2 H+ → Beta-Alanine + CO2 + Ammonium in the cytosol. Beta-ureidopropionase (EC 3.5.1.6), encoded by k141_2112_2. Rhea 11184, 11185; KEGG R00905; MetaNetX MNXR96347.
- CTP + H2O + H+ → Ammonium + UTP in the cytosol. DCTP deaminase (EC 3.5.4.13), encoded by k141_2230_26. Rhea 30335, 30336; KEGG R00568; MetaNetX MNXR97202.
- H2O + UTP → H+ + Phosphate + UDP in the cytosol. Nucleoside-triphosphatase (UTP) (EC 3.1.3.2, 3.6.1.15, 3.6.1.39, 3.6.1.5), encoded by k141_2714_1. KEGG R00159; MetaNetX MNXR101933.
- Reduced FMN + UTP → DUTP + FMN C17H19N4O9P + H2O in the cytosol. RNTR4_2, encoded by k141_2631_13.
- Cytosine + Alpha-D-Ribose 1-phosphate ⇌ Cytidine + Phosphate in the cytosol. Pyrimidine-nucleoside phosphorylase (cytosine) (EC 2.4.2.2), encoded by k141_1591_30. KEGG R02296; MetaNetX MNXR103376.
- Cytidine + ITP → CMP + H+ + IDP in the cytosol. ITP:cytidine 5'-phosphotransferase (EC 2.7.1.48), encoded by k141_2230_25. KEGG R00962; MetaNetX MNXR100885.
- H+ + IDP + Phosphoenolpyruvate → ITP + Pyruvate in the cytosol. Pyruvate kinase(5) (EC 2.7.1.40), encoded by k141_1766_151 or k141_2647_20. KEGG R00724; MetaNetX MNXR103374.
- ITP + Uridine → H+ + IDP + UMP in the cytosol. Uridine kinase (ITP:Uridine) (EC 2.7.1.48), encoded by k141_2230_25 or k141_2601_2. KEGG R00970; MetaNetX MNXR105164.
- CTP + Reduced FMN → DCTP + FMN C17H19N4O9P + H2O in the cytosol. RNTR3_2, encoded by k141_2631_13.

Genes: k141_2112_2, k141_2230_26, k141_2230_25, k141_2714_1, k141_1766_151, k141_2647_20, k141_1591_30, k141_2631_13, k141_2601_2